Selenocompound metabolism in Catonella morbi ATCC 51271
Subsystem of 592026.3 (emmamglass/ProbioticsAndWomensHealth), a genome-scale metabolic model of Catonella morbi ATCC 51271. It holds 6 reactions and 14 genes.
The model file names no subsystems; reactions are grouped by the subsystem or pathway that their identifiers have in BiGG, VMH, KEGG or MetaCyc, so a group may be only a fragment of its pathway.
Identifiers like pmob:HG718_01310 are KEGG genes, often of other species, which seem to stand in for this genome's matching genes.

reaction | equation | compartment | EC | gene rule | PMID
rxn23129_c: ATP:selenate adenylyltransferase | Selenate + ATP ⇌ PPi + Adenylylselenate | cytosol | 2.7.7.4 | pmob:HG718_01310 or gak:X907_0578 or fer:FNB15_04195 or ckl:CKL_1795 or gur:Gura_3828 | -
rxn31264_c: O-phosphorylhomoserine phosphate-lyase (adding selenocysteine) | Selenocysteine + O-Phosphorylhomoserine ⇌ Selenocystathionine + Phosphate | cytosol | 2.5.1.48 | adc:FOC79_02670 | -
rxn03379_c: Selenocystathionine L-homocysteine-lyase (deaminating) | H2O + Selenocystathionine ⇌ Selenohomocysteine + NH3 + Pyruvate | cytosol | 4.4.1.8 | adc:FOC79_08450 | -
rxn16206_c: 5-methyltetrahydropteroyltri-L-glutamate:L-selenohomocysteine Se-methyltransferase | 5-Methyltetrahydropteroyltri-L-glutamate + Selenohomocysteine ⇌ Tetrahydropteroyltri-L-glutamate + Selenomethionine | cytosol | 2.1.1.13, 2.1.1.14 | daa:AKL17_2636 or adc:FOC79_07415 | -
rxn32752_c: Hydrogen selenide:NADP+ oxidoreductase | Selenite + 3 NADPH + 4 H+ ⇌ Selenide + 3 H2O + 3 NADP | cytosol | 1.8.1.-, 1.8.1.9 | mkn:MKAN_27165 or adc:FOC79_03635 or gha:NCTC10459_00285 or gaa:HX109_03635 or cmr:Cycma_1744 | -
rxn16213_c: methaneselenol:NADP+ oxidoreductase | Methylselenic acid + 2 NADPH + 3 H+ ⇌ Methaneselenol + 2 H2O + 2 NADP | cytosol | 1.8.1.9 | mkn:MKAN_27165 or adc:FOC79_03635 or gha:NCTC10459_00285 or gaa:HX109_03635 or cmr:Cycma_1744 | -

Genes: pmob:HG718_01310, gak:X907_0578, fer:FNB15_04195, ckl:CKL_1795, gur:Gura_3828, adc:FOC79_02670, adc:FOC79_08450, daa:AKL17_2636, adc:FOC79_07415, mkn:MKAN_27165, adc:FOC79_03635, gha:NCTC10459_00285, gaa:HX109_03635, cmr:Cycma_1744